Pathway: Sulfur cycle - Microbulbifer sp. YPW1
KEGG pathway micy01320
Organism: Microbulbifer sp. YPW1 (Prokaryotes > Bacteria > other Gammaproteobacteria > Microbulbifer)
Derived from the reference map by orthology, which does not show that the pathway is active here.
Only part of this genome's gene assignments is listed here.
Class: Pathway map

Assimilatory sulfate reduction, sulfate => H2S (module M00176, partly present)
Step 1: Sulfate => Adenylyl sulfate. ATP + Sulfate <=> Diphosphate + Adenylyl sulfate (R00529, EC 2.7.7.4). Catalysed by sulfate adenylyltransferase: sat (HUW35_01180).
Step 2: Adenylyl sulfate => 3'-Phosphoadenylyl sulfate. ATP + Adenylyl sulfate <=> ADP + 3'-Phosphoadenylyl sulfate (R00509, EC 2.7.1.25). Catalysed by adenylylsulfate kinase: cysC (HUW35_14510).
Step 3: 3'-Phosphoadenylyl sulfate => Sulfite. Thioredoxin + 3'-Phosphoadenylyl sulfate <=> Thioredoxin disulfide + Sulfite + Adenosine 3',5'-bisphosphate (R02021, EC 1.8.4.8). Catalysed by phosphoadenosine phosphosulfate reductase: HUW35_01085.
Step 4: Sulfite => Hydrogen sulfide. Reaction R00858 or R00859.

Further reactions
  Hydrogen sulfide => L-Cysteine. O-Acetyl-L-serine + Hydrogen sulfide <=> L-Cysteine + Acetate (R00897, EC 2.5.1.47). Catalysed by cysteine synthase: cysK (HUW35_07540).

Modules complete in this genome
  Cysteine biosynthesis, serine => cysteine (M00021)
